Biosynthesis of cofactors - Klebsiella oxytoca KONIH1 (part 1 of 2)
KEGG pathway kok01240
Organism: Klebsiella oxytoca KONIH1 (Prokaryotes > Bacteria > Enterobacteria > Klebsiella)
Derived from the reference map by orthology, which does not show that the pathway is active here.
Class: Pathway map

Heme biosynthesis, plants and bacteria, glutamate => heme (module M00121, complete in this genome):
(1) L-Glutamate => L-Glutamyl-tRNA(Glu). tRNA(Glu) + L-Glutamate + ATP <=> L-Glutamyl-tRNA(Glu) + Diphosphate + AMP (R05578, EC 6.1.1.17). Catalysed by glutamyl-tRNA synthetase: gltX (KONIH1_21005).
(2) L-Glutamyl-tRNA(Glu) => (S)-4-Amino-5-oxopentanoate. L-Glutamyl-tRNA(Glu) + NADPH + H+ <=> (S)-4-Amino-5-oxopentanoate + tRNA(Glu) + NADP+ (R04109, EC 1.2.1.70). Catalysed by glutamyl-tRNA reductase: hemA (KONIH1_17235).
(3) (S)-4-Amino-5-oxopentanoate => 5-Aminolevulinate. 5-Aminolevulinate <=> (S)-4-Amino-5-oxopentanoate (R02272, EC 5.4.3.8). Catalysed by glutamate-1-semialdehyde 2,1-aminomutase: KONIH1_05105.
(4) 5-Aminolevulinate => Porphobilinogen. 2 5-Aminolevulinate <=> Porphobilinogen + 2 H2O (R00036, EC 4.2.1.24). Catalysed by porphobilinogen synthase: KONIH1_06270.
(5) Porphobilinogen => Hydroxymethylbilane. 4 Porphobilinogen + H2O <=> Hydroxymethylbilane + 4 Ammonia (R00084, EC 2.5.1.61). Catalysed by hydroxymethylbilane synthase: hemC (KONIH1_01095).
(6) Hydroxymethylbilane => Uroporphyrinogen III. Hydroxymethylbilane <=> Uroporphyrinogen III + H2O (R03165, EC 4.2.1.75). Catalysed by uroporphyrinogen-III synthase: hemD (KONIH1_01090).
(7) Uroporphyrinogen III => Coproporphyrinogen III. Uroporphyrinogen III <=> Coproporphyrinogen III + 4 CO2 (R03197, EC 4.1.1.37). Catalysed by uroporphyrinogen decarboxylase: hemE (KONIH1_01495).
(8) Coproporphyrinogen III => Protoporphyrinogen IX. Coproporphyrinogen III + Oxygen <=> Protoporphyrinogen IX + 2 CO2 + 2 H2O (R03220, EC 1.3.3.3). Catalysed by coproporphyrinogen III oxidase: KONIH1_21175. Alternatively: Coproporphyrinogen III + 2 S-Adenosyl-L-methionine <=> Protoporphyrinogen IX + 2 CO2 + 2 L-Methionine + 2 5'-Deoxyadenosine (R06895, EC 1.3.98.3). Catalysed by oxygen-independent coproporphyrinogen III oxidase: KONIH1_00020.
(9) Protoporphyrinogen IX => Protoporphyrin. Protoporphyrinogen IX + 3 Quinone <=> Protoporphyrin + 3 Hydroquinone (R09489, EC 1.3.5.3). Catalysed by menaquinone-dependent protoporphyrinogen oxidase: hemG (KONIH1_01325).
(10) Protoporphyrin => Heme. Protoporphyrin + Fe2+ <=> Heme + 2 H+ (R00310, EC 4.98.1.1). Catalysed by protoporphyrin/coproporphyrin ferrochelatase: KONIH1_06995.

Cobalamin biosynthesis, cobyrinate a,c-diamide => cobalamin (module M00122, complete in this genome):
(1) Cob(II)yrinate a,c diamide => Adenosyl cobyrinate a,c diamide. 2 ATP + 2 Cob(II)yrinate a,c diamide + [Reduced NADPH---hemoprotein reductase] <=> 2 Triphosphate + 2 Adenosyl cobyrinate a,c diamide + [Oxidized NADPH---hemoprotein reductase] (R12184, EC 2.5.1.17). Catalysed by cob(I)alamin adenosyltransferase: KONIH1_05880; cob(I)alamin adenosyltransferase: KONIH1_08610, KONIH1_12175.
(2) Adenosyl cobyrinate a,c diamide => Adenosyl cobyrinate hexaamide. Adenosyl cobyrinate a,c diamide + 4 L-Glutamine + 4 ATP + 4 H2O <=> Adenosyl cobyrinate hexaamide + 4 L-Glutamate + 4 Orthophosphate + 4 ADP (R05225, EC 6.3.5.10). Catalysed by adenosylcobyric acid synthase: KONIH1_23790.
(3) Adenosyl cobyrinate hexaamide => Adenosyl cobinamide. ATP + Adenosyl cobyrinate hexaamide + (R)-1-Aminopropan-2-ol <=> ADP + Orthophosphate + Adenosyl cobinamide (R07302, EC 6.3.1.10). Catalysed by adenosylcobinamide-phosphate synthase: KONIH1_23865.
(4) Adenosyl cobinamide => Adenosyl cobinamide phosphate. Adenosyl cobinamide + ATP <=> Adenosyl cobinamide phosphate + ADP (R05221, EC 2.7.1.156). Catalysed by adenosylcobinamide kinase / adenosylcobinamide-phosphate guanylyltransferase: cobU (KONIH1_23785). Alternatively: Adenosyl cobinamide + GTP <=> Adenosyl cobinamide phosphate + GDP (R06558, EC 2.7.1.156). Catalysed by adenosylcobinamide kinase / adenosylcobinamide-phosphate guanylyltransferase: cobU.
Alternative to steps 3-4: Adenosyl cobyrinate hexaamide => Adenosyl cobinamide phosphate. Adenosyl cobyrinate hexaamide + D-1-Aminopropan-2-ol O-phosphate + ATP <=> Adenosyl cobinamide phosphate + ADP + Orthophosphate (R06529, EC 6.3.1.10). Catalysed by adenosylcobinamide-phosphate synthase: KONIH1_23865.
(5) Adenosyl cobinamide phosphate => Adenosine-GDP-cobinamide. Adenosyl cobinamide phosphate + GTP <=> Adenosine-GDP-cobinamide + Diphosphate (R05222, EC 2.7.7.62). Catalysed by adenosylcobinamide kinase / adenosylcobinamide-phosphate guanylyltransferase: cobU.
(6) New starting compound: Dimethylbenzimidazole => N1-(5-Phospho-alpha-D-ribosyl)-5,6-dimethylbenzimidazole. Nicotinate D-ribonucleotide + Dimethylbenzimidazole <=> Nicotinate + N1-(5-Phospho-alpha-D-ribosyl)-5,6-dimethylbenzimidazole + H+ (R04148, EC 2.4.2.21). Catalysed by nicotinate-nucleotide--dimethylbenzimidazole phosphoribosyltransferase: cobT (KONIH1_23780).
(7) N1-(5-Phospho-alpha-D-ribosyl)-5,6-dimethylbenzimidazole => alpha-Ribazole. N1-(5-Phospho-alpha-D-ribosyl)-5,6-dimethylbenzimidazole + H2O <=> alpha-Ribazole + Orthophosphate (R04594, EC 3.1.3.73). Catalysed by alpha-ribazole phosphatase: KONIH1_08190.
(8) Adenosine-GDP-cobinamide + alpha-Ribazole => Cobamide coenzyme. Cobamide coenzyme + GMP <=> Adenosine-GDP-cobinamide + alpha-Ribazole (R05223, EC 2.7.8.26). Catalysed by adenosylcobinamide-GDP ribazoletransferase: cobS (KONIH1_19190).

Pimeloyl-ACP biosynthesis, BioC-BioH pathway, malonyl-ACP => pimeloyl-ACP (module M00572, complete in this genome):
(1) Malonyl-[acyl-carrier protein] => Malonyl-[acp] methyl ester. S-Adenosyl-L-methionine + Malonyl-[acyl-carrier protein] <=> S-Adenosyl-L-homocysteine + Malonyl-[acp] methyl ester (R09543, EC 2.1.1.197). Catalysed by malonyl-CoA O-methyltransferase: KONIH1_08945.
(2) Malonyl-[acp] methyl ester => 3-Ketoglutaryl-[acp] methyl ester. Malonyl-[acp] methyl ester + Malonyl-[acyl-carrier protein] <=> 3-Ketoglutaryl-[acp] methyl ester + CO2 + Acyl-carrier protein (R10115, EC 2.3.1.179, 2.3.1.41). Catalysed by 3-oxoacyl-[acyl-carrier-protein] synthase I: KONIH1_20815, KONIH1_27550; 3-oxoacyl-[acyl-carrier-protein] synthase II: KONIH1_11315, KONIH1_23230, KONIH1_27565.
(3) 3-Ketoglutaryl-[acp] methyl ester => 3-Hydroxyglutaryl-[acp] methyl ester. 3-Ketoglutaryl-[acp] methyl ester + NADPH + H+ <=> 3-Hydroxyglutaryl-[acp] methyl ester + NADP+ (R10116, EC 1.1.1.100). Catalysed by 3-oxoacyl-[acyl-carrier protein] reductase: KONIH1_10515, fabG (KONIH1_11305), KONIH1_15035, KONIH1_23215, KONIH1_24455, fabG (KONIH1_27560).
(4) 3-Hydroxyglutaryl-[acp] methyl ester => Enoylglutaryl-[acp] methyl ester. 3-Hydroxyglutaryl-[acp] methyl ester <=> Enoylglutaryl-[acp] methyl ester + H2O (R10117, EC 4.2.1.59). Catalysed by 3-hydroxyacyl-[acyl-carrier-protein] dehydratase: KONIH1_05230.
(5) Enoylglutaryl-[acp] methyl ester => Glutaryl-[acp] methyl ester. Enoylglutaryl-[acp] methyl ester + NADPH + H+ <=> Glutaryl-[acp] methyl ester + NADP+ (R10118, EC 1.3.1.10). Catalysed by enoyl-[acyl-carrier protein] reductase I: KONIH1_12270.
(6) Glutaryl-[acp] methyl ester => 3-Ketopimeloyl-[acp] methyl ester. Glutaryl-[acp] methyl ester + Malonyl-[acyl-carrier protein] <=> 3-Ketopimeloyl-[acp] methyl ester + CO2 + Acyl-carrier protein (R10119, EC 2.3.1.179, 2.3.1.41). Catalysed by 3-oxoacyl-[acyl-carrier-protein] synthase I: KONIH1_20815, KONIH1_27550; 3-oxoacyl-[acyl-carrier-protein] synthase II: KONIH1_11315, KONIH1_23230, KONIH1_27565.
(7) 3-Ketopimeloyl-[acp] methyl ester => 3-Hydroxypimeloyl-[acp] methyl ester. 3-Ketopimeloyl-[acp] methyl ester + NADPH + H+ <=> 3-Hydroxypimeloyl-[acp] methyl ester + NADP+ (R10120, EC 1.1.1.100). Catalysed by 3-oxoacyl-[acyl-carrier protein] reductase: KONIH1_10515, fabG, KONIH1_15035, KONIH1_23215, KONIH1_24455.
(8) 3-Hydroxypimeloyl-[acp] methyl ester => Enoylpimeloyl-[acp] methyl ester. 3-Hydroxypimeloyl-[acp] methyl ester <=> Enoylpimeloyl-[acp] methyl ester + H2O (R10121, EC 4.2.1.59). Catalysed by 3-hydroxyacyl-[acyl-carrier-protein] dehydratase: KONIH1_05230.
(9) Enoylpimeloyl-[acp] methyl ester => Pimeloyl-[acyl-carrier protein] methyl ester. Enoylpimeloyl-[acp] methyl ester + NADPH + H+ <=> Pimeloyl-[acyl-carrier protein] methyl ester + NADP+ (R10122, EC 1.3.1.10). Catalysed by enoyl-[acyl-carrier protein] reductase I: KONIH1_12270.
(10) Pimeloyl-[acyl-carrier protein] methyl ester => Pimeloyl-[acyl-carrier protein]. Pimeloyl-[acyl-carrier protein] methyl ester + H2O <=> Pimeloyl-[acyl-carrier protein] + Methanol (R09725, EC 3.1.1.85). Catalysed by pimeloyl-[acyl-carrier protein] methyl ester esterase: KONIH1_27755.

Riboflavin biosynthesis, plants and bacteria, GTP => riboflavin/FMN/FAD (module M00125, complete in this genome):
(1) GTP => 2,5-Diamino-6-(5-phospho-D-ribosylamino)pyrimidin-4(3H)-one. GTP + 4 H2O <=> Formate + 2,5-Diamino-6-(5-phospho-D-ribosylamino)pyrimidin-4(3H)-one + 2 Orthophosphate (R00425, EC 3.5.4.25). Catalysed by GTP cyclohydrolase II: ribA (KONIH1_12215).
(2) 2,5-Diamino-6-(5-phospho-D-ribosylamino)pyrimidin-4(3H)-one => 5-Amino-6-(5'-phosphoribosylamino)uracil. 2,5-Diamino-6-(5-phospho-D-ribosylamino)pyrimidin-4(3H)-one + H2O <=> 5-Amino-6-(5'-phosphoribosylamino)uracil + Ammonia (R03459, EC 3.5.4.26). Catalysed by diaminohydroxyphosphoribosylaminopyrimidine deaminase / 5-amino-6-(5-phosphoribosylamino)uracil reductase: ribD (KONIH1_06530).
(3) 5-Amino-6-(5'-phosphoribosylamino)uracil => 5-Amino-6-(5'-phospho-D-ribitylamino)uracil. 5-Amino-6-(5'-phospho-D-ribitylamino)uracil + NADP+ <=> 5-Amino-6-(5'-phosphoribosylamino)uracil + NADPH + H+ (R03458, EC 1.1.1.193). Catalysed by diaminohydroxyphosphoribosylaminopyrimidine deaminase / 5-amino-6-(5-phosphoribosylamino)uracil reductase: ribD.
(4) 5-Amino-6-(5'-phospho-D-ribitylamino)uracil => 5-Amino-6-(1-D-ribitylamino)uracil. 5-Amino-6-(5'-phospho-D-ribitylamino)uracil + H2O <=> 5-Amino-6-(1-D-ribitylamino)uracil + Orthophosphate (R07280, EC 3.1.3.104). Catalysed by FMN hydrolase / 5-amino-6-(5-phospho-D-ribitylamino)uracil phosphatase: KONIH1_09680; FMN hydrolase / 5-amino-6-(5-phospho-D-ribitylamino)uracil phosphatase: KONIH1_01150.
(5) New starting compound: D-Ribulose 5-phosphate => L-3,4-Dihydroxybutan-2-one 4-phosphate. D-Ribulose 5-phosphate <=> L-3,4-Dihydroxybutan-2-one 4-phosphate + Formate (R07281, EC 4.1.99.12). Catalysed by 3,4-dihydroxy 2-butanone 4-phosphate synthase: ribB (KONIH1_25570).
(6) 5-Amino-6-(1-D-ribitylamino)uracil + L-3,4-Dihydroxybutan-2-one 4-phosphate => 6,7-Dimethyl-8-(D-ribityl)lumazine. 5-Amino-6-(1-D-ribitylamino)uracil + L-3,4-Dihydroxybutan-2-one 4-phosphate <=> 6,7-Dimethyl-8-(D-ribityl)lumazine + 2 H2O + Orthophosphate (R04457, EC 2.5.1.78). Catalysed by 6,7-dimethyl-8-ribityllumazine synthase: ribH (KONIH1_06535).
(7) 6,7-Dimethyl-8-(D-ribityl)lumazine => Riboflavin. 2 6,7-Dimethyl-8-(D-ribityl)lumazine <=> Riboflavin + 5-Amino-6-(1-D-ribitylamino)uracil (R00066, EC 2.5.1.9). Catalysed by riboflavin synthase: KONIH1_16200.
(8) Riboflavin => FMN. ATP + Riboflavin <=> ADP + FMN (R00549, EC 2.7.1.26). Catalysed by riboflavin kinase / FMN adenylyltransferase: KONIH1_04265.
(9) FMN => FAD. ATP + FMN <=> Diphosphate + FAD (R00161, EC 2.7.7.2). Catalysed by riboflavin kinase / FMN adenylyltransferase: KONIH1_04265.

Menaquinone biosynthesis, chorismate (+ polyprenyl-PP) => menaquinol (module M00116, complete in this genome):
(1) Chorismate <=> Isochorismate (R01717, EC 5.4.4.2). Catalysed by menaquinone-specific isochorismate synthase: KONIH1_20495.
(2) Isochorismate => 2-Succinyl-5-enolpyruvyl-6-hydroxy-3-cyclohexene-1-carboxylate. Isochorismate + 2-Oxoglutarate <=> 2-Succinyl-5-enolpyruvyl-6-hydroxy-3-cyclohexene-1-carboxylate + CO2 (R08165, EC 2.2.1.9). Catalysed by 2-succinyl-5-enolpyruvyl-6-hydroxy-3-cyclohexene-1-carboxylate synthase: KONIH1_20490.
(3) 2-Succinyl-5-enolpyruvyl-6-hydroxy-3-cyclohexene-1-carboxylate => (1R,6R)-6-Hydroxy-2-succinylcyclohexa-2,4-diene-1-carboxylate. 2-Succinyl-5-enolpyruvyl-6-hydroxy-3-cyclohexene-1-carboxylate <=> (1R,6R)-6-Hydroxy-2-succinylcyclohexa-2,4-diene-1-carboxylate + Pyruvate (R08166, EC 4.2.99.20). Catalysed by 2-succinyl-6-hydroxy-2,4-cyclohexadiene-1-carboxylate synthase: KONIH1_20485.
(4) (1R,6R)-6-Hydroxy-2-succinylcyclohexa-2,4-diene-1-carboxylate => 2-Succinylbenzoate. 2-Succinylbenzoate + H2O <=> (1R,6R)-6-Hydroxy-2-succinylcyclohexa-2,4-diene-1-carboxylate (R04031, EC 4.2.1.113). Catalysed by o-succinylbenzoate synthase: KONIH1_20475.
(5) 2-Succinylbenzoate => 2-Succinylbenzoyl-CoA. ATP + 2-Succinylbenzoate + CoA <=> AMP + Diphosphate + 2-Succinylbenzoyl-CoA (R04030, EC 6.2.1.26). Catalysed by o-succinylbenzoate---CoA ligase: KONIH1_20470.
(6) 2-Succinylbenzoyl-CoA => 1,4-Dihydroxy-2-naphthoyl-CoA. 2-Succinylbenzoyl-CoA <=> 1,4-Dihydroxy-2-naphthoyl-CoA + H2O (R07263, EC 4.1.3.36). Catalysed by naphthoate synthase: KONIH1_20480.
(7) 1,4-Dihydroxy-2-naphthoyl-CoA => 1,4-Dihydroxy-2-naphthoate. 1,4-Dihydroxy-2-naphthoyl-CoA + H2O <=> 1,4-Dihydroxy-2-naphthoate + CoA (R07262, EC 3.1.2.28). Catalysed by 1,4-dihydroxy-2-naphthoyl-CoA hydrolase: KONIH1_16875.
(8) 1,4-Dihydroxy-2-naphthoate + all-trans-Polyprenyl diphosphate => Demethylmenaquinol. all-trans-Polyprenyl diphosphate + 1,4-Dihydroxy-2-naphthoate <=> Demethylmenaquinol + Diphosphate + CO2 (R10757, EC 2.5.1.74). Catalysed by 1,4-dihydroxy-2-naphthoate polyprenyltransferase: KONIH1_00670.
(9) Demethylmenaquinol => Menaquinol. Demethylmenaquinol + S-Adenosyl-L-methionine <=> Menaquinol + S-Adenosyl-L-homocysteine (R09736, EC 2.1.1.163). Catalysed by demethylmenaquinone methyltransferase / 2-methoxy-6-polyprenyl-1,4-benzoquinol methylase: ubiE (KONIH1_01245).

Ubiquinone biosynthesis, prokaryotes, chorismate (+ polyprenyl-PP) => ubiquinol (module M00117, complete in this genome):
(1) Chorismate <=> 4-Hydroxybenzoate. 4-Hydroxybenzoate + Pyruvate <=> Chorismate (R01302, EC 4.1.3.40). Catalysed by chorismate lyase: ubiC (KONIH1_01785).
(2) 4-Hydroxybenzoate + all-trans-Polyprenyl diphosphate => 4-Hydroxy-3-polyprenylbenzoate. all-trans-Polyprenyl diphosphate + 4-Hydroxybenzoate <=> 4-Hydroxy-3-polyprenylbenzoate + Diphosphate (R05000, EC 2.5.1.39). Catalysed by 4-hydroxybenzoate polyprenyltransferase: ubiA (KONIH1_01790).
(3) 4-Hydroxy-3-polyprenylbenzoate => 2-Polyprenylphenol. 2-Polyprenylphenol + CO2 <=> 4-Hydroxy-3-polyprenylbenzoate (R04985, EC 4.1.1.98). Catalysed by 4-hydroxy-3-polyprenylbenzoate decarboxylase: KONIH1_01285; flavin prenyltransferase: KONIH1_20755, KONIH1_23400, KONIH1_24690.
(4) 2-Polyprenylphenol => 2-Polyprenyl-6-hydroxyphenol. 2-Polyprenylphenol + NADPH + H+ + Oxygen <=> 2-Polyprenyl-6-hydroxyphenol + NADP+ + H2O (R08768, EC 1.14.13.240). Catalysed by 2-polyprenylphenol 6-hydroxylase: KONIH1_24830.
(5) 2-Polyprenyl-6-hydroxyphenol => 2-Polyprenyl-6-methoxyphenol. 2-Polyprenyl-6-hydroxyphenol + S-Adenosyl-L-methionine <=> 2-Polyprenyl-6-methoxyphenol + S-Adenosyl-L-homocysteine (R08769, EC 2.1.1.222). Catalysed by 2-polyprenyl-6-hydroxyphenyl methylase / 3-demethylubiquinone-9 3-methyltransferase: KONIH1_20340.
(6) 2-Polyprenyl-6-methoxyphenol => 2-Methoxy-6-all-trans-polyprenyl-1,4-benzoquinol. 2-Polyprenyl-6-methoxyphenol + Oxygen <=> 2-Methoxy-6-all-trans-polyprenyl-1,4-benzoquinol + H2O (R12658, EC 1.14.13.-). Catalysed by 2-octaprenyl-6-methoxyphenol hydroxylase: KONIH1_24835.
(7) 2-Methoxy-6-all-trans-polyprenyl-1,4-benzoquinol => 5-Methoxy-2-methyl-3-(all-trans-polyprenyl)benzene-1,4-diol. S-Adenosyl-L-methionine + 2-Methoxy-6-all-trans-polyprenyl-1,4-benzoquinol <=> S-Adenosyl-L-homocysteine + 5-Methoxy-2-methyl-3-(all-trans-polyprenyl)benzene-1,4-diol (R09737, EC 2.1.1.201). Catalysed by demethylmenaquinone methyltransferase / 2-methoxy-6-polyprenyl-1,4-benzoquinol methylase: ubiE.
(8) 5-Methoxy-2-methyl-3-(all-trans-polyprenyl)benzene-1,4-diol => 3-Demethylubiquinol. 5-Methoxy-2-methyl-3-(all-trans-polyprenyl)benzene-1,4-diol + Reduced acceptor + Oxygen <=> 3-Demethylubiquinol + Acceptor + H2O (R12067, EC 1.14.99.60). Catalysed by 3-demethoxyubiquinol 3-hydroxylase: ubiF (KONIH1_08275).
(9) 3-Demethylubiquinol => Ubiquinol. S-Adenosyl-L-methionine + 3-Demethylubiquinol <=> S-Adenosyl-L-homocysteine + Ubiquinol (R12657, EC 2.1.1.64). Catalysed by 2-polyprenyl-6-hydroxyphenyl methylase / 3-demethylubiquinone-9 3-methyltransferase: KONIH1_20340.

Tetrahydrofolate biosynthesis, GTP => THF (module M00126, complete in this genome):
(1) GTP => Formamidopyrimidine nucleoside triphosphate. GTP + H2O <=> Formamidopyrimidine nucleoside triphosphate (R00428, EC 3.5.4.16). Catalysed by GTP cyclohydrolase IA: folE (KONIH1_20045).
(2) Formamidopyrimidine nucleoside triphosphate => 2,5-Diaminopyrimidine nucleoside triphosphate. Formamidopyrimidine nucleoside triphosphate + H2O <=> 2,5-Diaminopyrimidine nucleoside triphosphate + Formate (R05046, EC 3.5.4.16). Catalysed by GTP cyclohydrolase IA: folE.
(3) 2,5-Diaminopyrimidine nucleoside triphosphate <=> 2,5-Diamino-6-(5'-triphosphoryl-3',4'-trihydroxy-2'-oxopentyl)-amino-4-oxopyrimidine (R05048, EC 3.5.4.16). Catalysed by GTP cyclohydrolase IA: folE.
(4) 2,5-Diamino-6-(5'-triphosphoryl-3',4'-trihydroxy-2'-oxopentyl)-amino-4-oxopyrimidine => 7,8-Dihydroneopterin 3'-triphosphate. 7,8-Dihydroneopterin 3'-triphosphate + H2O <=> 2,5-Diamino-6-(5'-triphosphoryl-3',4'-trihydroxy-2'-oxopentyl)-amino-4-oxopyrimidine (R04639, EC 3.5.4.16). Catalysed by GTP cyclohydrolase IA: folE.
(5) 7,8-Dihydroneopterin 3'-triphosphate => Dihydroneopterin phosphate. 7,8-Dihydroneopterin 3'-triphosphate + H2O <=> Dihydroneopterin phosphate + Diphosphate (R04638, EC 3.6.1.67). Catalysed by dihydroneopterin triphosphate diphosphatase: nudB (KONIH1_18220).
(6) Dihydroneopterin phosphate => 7,8-Dihydroneopterin. Reaction R04621. No gene is listed for this step.
Alternative to steps 5-6: 7,8-Dihydroneopterin 3'-triphosphate => 7,8-Dihydroneopterin. 7,8-Dihydroneopterin 3'-triphosphate + 3 H2O <=> 7,8-Dihydroneopterin + 3 Orthophosphate (R04620, EC 3.1.3.1). Catalysed by alkaline phosphatase: KONIH1_06340.
(7) 7,8-Dihydroneopterin => 6-(Hydroxymethyl)-7,8-dihydropterin. 7,8-Dihydroneopterin <=> Glycolaldehyde + 6-(Hydroxymethyl)-7,8-dihydropterin (R03504, EC 4.1.2.25). Catalysed by 7,8-dihydroneopterin aldolase/epimerase/oxygenase: folB (KONIH1_25615).
(8) 6-(Hydroxymethyl)-7,8-dihydropterin => 6-Hydroxymethyl-7,8-dihydropterin diphosphate. ATP + 6-(Hydroxymethyl)-7,8-dihydropterin <=> AMP + 6-Hydroxymethyl-7,8-dihydropterin diphosphate (R03503, EC 2.7.6.3). Catalysed by 2-amino-4-hydroxy-6-hydroxymethyldihydropteridine diphosphokinase: KONIH1_04955.
(9) From the product of step 7: 6-(Hydroxymethyl)-7,8-dihydropterin => Dihydropteroate. 6-(Hydroxymethyl)-7,8-dihydropterin + 4-Aminobenzoate <=> Dihydropteroate + H2O (R03066, EC 2.5.1.15). Catalysed by dihydropteroate synthase: folP (KONIH1_26205).
(10) From the product of step 8: 6-Hydroxymethyl-7,8-dihydropterin diphosphate => Dihydropteroate. 6-Hydroxymethyl-7,8-dihydropterin diphosphate + 4-Aminobenzoate <=> Diphosphate + Dihydropteroate (R03067, EC 2.5.1.15). Catalysed by dihydropteroate synthase: folP.
(11) Dihydropteroate => Dihydrofolate. ATP + Dihydropteroate + L-Glutamate <=> ADP + Orthophosphate + Dihydrofolate (R02237, EC 6.3.2.12, 6.3.2.17). Catalysed by dihydrofolate synthase / folylpolyglutamate synthase: KONIH1_20775.
(12) Dihydrofolate <=> Tetrahydrofolate. Tetrahydrofolate + NAD+ <=> Dihydrofolate + NADH + H+ (R00936, EC 1.5.1.3). Catalysed by dihydrofolate reductase: folA (KONIH1_04415). Alternatively: Tetrahydrofolate + NADP+ <=> Dihydrofolate + NADPH + H+ (R00939, EC 1.5.1.3). Catalysed by dihydrofolate reductase: folA.

Thiamine biosynthesis, prokaryotes, AIR (+ DXP/tyrosine) => TMP/TPP (module M00127, complete in this genome):
(1) Sulfur-carrier protein => Adenylyl-[sulfur-carrier protein]. Sulfur-carrier protein + ATP <=> Adenylyl-[sulfur-carrier protein] + Diphosphate (R07459, EC 2.7.7.73). Catalysed by sulfur carrier protein ThiS adenylyltransferase: KONIH1_01470.
(2) Adenylyl-[sulfur-carrier protein] => Thiocarboxy-[sulfur-carrier protein]. [Enzyme]-S-sulfanylcysteine + Adenylyl-[sulfur-carrier protein] + Reduced acceptor <=> AMP + Thiocarboxy-[sulfur-carrier protein] + [Enzyme]-cysteine + Acceptor (R07461, EC 2.8.1.4). Catalysed by tRNA uracil 4-sulfurtransferase: KONIH1_06575.
(3) New starting compound: L-Tyrosine => Iminoglycine. L-Tyrosine + S-Adenosyl-L-methionine + Reduced acceptor <=> Iminoglycine + 4-Cresol + 5'-Deoxyadenosine + L-Methionine + Acceptor (R10246, EC 4.1.99.19). Catalysed by 2-iminoacetate synthase: thiH (KONIH1_01455).
(4) 1-Deoxy-D-xylulose 5-phosphate + Iminoglycine + Thiocarboxy-[sulfur-carrier protein] => 2-[(2R,5Z)-2-Carboxy-4-methylthiazol-5(2H)-ylidene]ethyl phosphate. 1-Deoxy-D-xylulose 5-phosphate + Iminoglycine + Thiocarboxy-[sulfur-carrier protein] <=> 2-[(2R,5Z)-2-Carboxy-4-methylthiazol-5(2H)-ylidene]ethyl phosphate + Sulfur-carrier protein + 2 H2O (R10247, EC 2.8.1.10). Catalysed by thiazole synthase: KONIH1_01460.
(5) 2-[(2R,5Z)-2-Carboxy-4-methylthiazol-5(2H)-ylidene]ethyl phosphate => 2-(2-Carboxy-4-methylthiazol-5-yl)ethyl phosphate. Reaction R09977. No gene is listed for this step.
(6) New starting compound: Aminoimidazole ribotide => 4-Amino-2-methyl-5-(phosphooxymethyl)pyrimidine. Aminoimidazole ribotide + S-Adenosyl-L-methionine <=> 4-Amino-2-methyl-5-(phosphooxymethyl)pyrimidine + 5'-Deoxyadenosine + L-Methionine + Formate + CO (R03472, EC 4.1.99.17). Catalysed by phosphomethylpyrimidine synthase: KONIH1_01480.
(7) 4-Amino-2-methyl-5-(phosphooxymethyl)pyrimidine => 4-Amino-5-hydroxymethyl-2-methylpyrimidine diphosphate. ATP + 4-Amino-2-methyl-5-(phosphooxymethyl)pyrimidine <=> ADP + 4-Amino-5-hydroxymethyl-2-methylpyrimidine diphosphate (R04509, EC 2.7.4.7). Catalysed by hydroxymethylpyrimidine/phosphomethylpyrimidine kinase: KONIH1_19800.
(8) 4-Amino-5-hydroxymethyl-2-methylpyrimidine diphosphate + 2-(2-Carboxy-4-methylthiazol-5-yl)ethyl phosphate => Thiamin monophosphate. 4-Amino-5-hydroxymethyl-2-methylpyrimidine diphosphate + 2-(2-Carboxy-4-methylthiazol-5-yl)ethyl phosphate <=> Thiamin monophosphate + Diphosphate + CO2 (R10712, EC 2.5.1.3). Catalysed by thiamine-phosphate pyrophosphorylase: KONIH1_01475.
(9) Thiamin monophosphate => Thiamin diphosphate. ATP + Thiamin monophosphate <=> ADP + Thiamin diphosphate (R00617, EC 2.7.4.16). Catalysed by thiamine-monophosphate kinase: KONIH1_06545.

Siroheme biosynthesis, glutamyl-tRNA => siroheme (module M00846, complete in this genome):
(1) L-Glutamyl-tRNA(Glu) => (S)-4-Amino-5-oxopentanoate. Reaction R04109 (hemA), as in step 2 of module M00121.
(2) (S)-4-Amino-5-oxopentanoate => 5-Aminolevulinate. Reaction R02272 (KONIH1_05105), as in step 3 of module M00121.
(3) 5-Aminolevulinate => Porphobilinogen. Reaction R00036 (KONIH1_06270), as in step 4 of module M00121.
(4) Porphobilinogen => Hydroxymethylbilane. Reaction R00084 (hemC), as in step 5 of module M00121.
(5) Hydroxymethylbilane => Uroporphyrinogen III. Reaction R03165 (hemD), as in step 6 of module M00121.
(6) Uroporphyrinogen III => Precorrin 2. 2 S-Adenosyl-L-methionine + Uroporphyrinogen III <=> 2 S-Adenosyl-L-homocysteine + Precorrin 2 (R03194, EC 2.1.1.107). Catalysed by uroporphyrin-III C-methyltransferase / precorrin-2 dehydrogenase / sirohydrochlorin ferrochelatase: KONIH1_23485, cysG (KONIH1_27095); uroporphyrin-III C-methyltransferase: KONIH1_01085.
(7) Precorrin 2 => Sirohydrochlorin. Precorrin 2 + NAD+ <=> Sirohydrochlorin + NADH + H+ (R03947, EC 1.3.1.76). Catalysed by uroporphyrin-III C-methyltransferase / precorrin-2 dehydrogenase / sirohydrochlorin ferrochelatase: KONIH1_23485, cysG.
(8) Sirohydrochlorin => Siroheme. Siroheme + 2 H+ <=> Fe2+ + Sirohydrochlorin (R02864, EC 4.99.1.4). Catalysed by uroporphyrin-III C-methyltransferase / precorrin-2 dehydrogenase / sirohydrochlorin ferrochelatase: KONIH1_23485, cysG.

Ubiquinone biosynthesis, O2-independent, prokaryotes, chorismate (+ polyprenyl-PP) => ubiquinol (module M00989, complete in this genome):
(1) Chorismate <=> 4-Hydroxybenzoate. Reaction R01302 (ubiC), as in step 1 of module M00117.
(2) 4-Hydroxybenzoate + all-trans-Polyprenyl diphosphate => 4-Hydroxy-3-polyprenylbenzoate. Reaction R05000 (ubiA), as in step 2 of module M00117.
(3) 4-Hydroxy-3-polyprenylbenzoate => 2-Polyprenylphenol. Reaction R04985 (KONIH1_01285, KONIH1_20755, KONIH1_23400, KONIH1_24690), as in step 3 of module M00117.
(4) 2-Polyprenylphenol => 2-Polyprenyl-6-hydroxyphenol. 2-Polyprenylphenol + Prephenate + Acceptor <=> 2-Polyprenyl-6-hydroxyphenol + Phenylpyruvate + CO2 + Reduced acceptor (R13439, EC 1.97.1.15). Catalysed by 2-(all-trans-polyprenyl)phenol 6-hydroxylase (prephenate) UbiU: KONIH1_26115; 2-(all-trans-polyprenyl)phenol 6-hydroxylase (prephenate) UbiV: KONIH1_26120.
(5) 2-Polyprenyl-6-hydroxyphenol => 2-Polyprenyl-6-methoxyphenol. Reaction R08769 (KONIH1_20340), as in step 5 of module M00117.
(6) 2-Polyprenyl-6-methoxyphenol => 2-Methoxy-6-all-trans-polyprenyl-1,4-benzoquinol. 2-Polyprenyl-6-methoxyphenol + Prephenate + Acceptor <=> 2-Methoxy-6-all-trans-polyprenyl-1,4-benzoquinol + Phenylpyruvate + CO2 + Reduced acceptor (R13440, EC 1.97.1.15). Catalysed by 2-(all-trans-polyprenyl)phenol 6-hydroxylase (prephenate) UbiU: KONIH1_26115; 2-(all-trans-polyprenyl)phenol 6-hydroxylase (prephenate) UbiV: KONIH1_26120.
(7) 2-Methoxy-6-all-trans-polyprenyl-1,4-benzoquinol => 5-Methoxy-2-methyl-3-(all-trans-polyprenyl)benzene-1,4-diol. Reaction R09737 (ubiE), as in step 7 of module M00117.
(8) 5-Methoxy-2-methyl-3-(all-trans-polyprenyl)benzene-1,4-diol => 3-Demethylubiquinol. 5-Methoxy-2-methyl-3-(all-trans-polyprenyl)benzene-1,4-diol + Prephenate + Acceptor <=> 3-Demethylubiquinol + Phenylpyruvate + CO2 + Reduced acceptor (R13441, EC 1.97.1.15). Catalysed by 2-(all-trans-polyprenyl)phenol 6-hydroxylase (prephenate) UbiU: KONIH1_26115; 2-(all-trans-polyprenyl)phenol 6-hydroxylase (prephenate) UbiV: KONIH1_26120.
(9) 3-Demethylubiquinol => Ubiquinol. Reaction R12657 (KONIH1_20340), as in step 9 of module M00117.

Pyridoxal phosphate biosynthesis, erythrose-4P => pyridoxal-P (module M00124, complete in this genome):
(1) D-Erythrose 4-phosphate <=> 4-Phospho-D-erythronate. D-Erythrose 4-phosphate + NAD+ + H2O <=> 4-Phospho-D-erythronate + NADH + H+ (R01825, EC 1.2.1.72). Catalysed by D-erythrose 4-phosphate dehydrogenase: gapA (KONIH1_24925).
(2) 4-Phospho-D-erythronate <=> 2-Oxo-3-hydroxy-4-phosphobutanoate. 4-Phospho-D-erythronate + NAD+ <=> 2-Oxo-3-hydroxy-4-phosphobutanoate + NADH + H+ (R04210, EC 1.1.1.290). Catalysed by erythronate-4-phosphate dehydrogenase: KONIH1_20800.
(3) 2-Oxo-3-hydroxy-4-phosphobutanoate <=> O-Phospho-4-hydroxy-L-threonine. O-Phospho-4-hydroxy-L-threonine + 2-Oxoglutarate <=> 2-Oxo-3-hydroxy-4-phosphobutanoate + L-Glutamate (R05085, EC 2.6.1.52). Catalysed by phosphoserine aminotransferase: KONIH1_10065.
